Pathway: Sulfur cycle - Rhodopseudomonas palustris HaA2
KEGG pathway rpb01320
Organism: Rhodopseudomonas palustris HaA2 (Prokaryotes > Bacteria > Alphaproteobacteria > Rhodopseudomonas)
The steps and any description are KEGG's general ones. This genome's genes are matched to them by orthology.
Class: Pathway map

Sulfur is one of the six most common chemical elements CHNOPS that constitute living organisms. This map shows a biogeochemical cycle of sulfur compounds and how different microorganisms are responsible for chemical transformations under different environments including atmospheric, hydrospheric and lithospheric environments. Details of chemical reactions and responsible enzymes are shown in map00920 for Sulfur metabolism. Here chemical transformations are represented by KEGG modules, including sulfur reduction from elemental sulfur to hydrogen sulfide by sulfur-reducing bacteria and archaea, sulfide oxidation from hydrogen sulfide to elemental sulfur by sulfur-oxidizing phototrophs, sulfur oxidataion from thiosulfate to sulfate by sulfur-oxidizing chemotrophs, dissimilatory sulfate reduction by sulfate-reducing bacteria and archaea, and assimilatory sulfate reduction by both prokaryotes and eukaryotes excluding animals.

Assimilatory sulfate reduction, sulfate => H2S (module M00176, complete in this genome)
1) Sulfate => Adenylyl sulfate. ATP + Sulfate <=> Diphosphate + Adenylyl sulfate (R00529, EC 2.7.7.4). Catalysed by bifunctional enzyme CysN/CysC: RPB_1042; sulfate adenylyltransferase subunit 2: RPB_1043.
2) Adenylyl sulfate => 3'-Phosphoadenylyl sulfate. ATP + Adenylyl sulfate <=> ADP + 3'-Phosphoadenylyl sulfate (R00509, EC 2.7.1.25). Catalysed by bifunctional enzyme CysN/CysC: RPB_1042.
3) 3'-Phosphoadenylyl sulfate => Sulfite. Thioredoxin + 3'-Phosphoadenylyl sulfate <=> Thioredoxin disulfide + Sulfite + Adenosine 3',5'-bisphosphate (R02021, EC 1.8.4.8). Catalysed by phosphoadenosine phosphosulfate reductase: RPB_1044.
4) Sulfite => Hydrogen sulfide. Hydrogen sulfide + 3 NADP+ + 3 H2O <=> Sulfite + 3 NADPH + 3 H+ (R00858, EC 1.8.1.2). Catalysed by sulfite reductase (NADPH) flavoprotein alpha-component: RPB_1753; sulfite reductase (NADPH) hemoprotein beta-component: RPB_1401.

Further reactions
Thiosulfate => Tetrathionate. 2 Thiosulfate + 2 Ferricytochrome c <=> Tetrathionate + 2 Ferrocytochrome c (R00029, EC 1.8.2.2). Catalysed by thiosulfate dehydrogenase: RPB_3370.
Thiosulfate => Sulfate. Thiosulfate + 5 H2O + 8 Ferricytochrome c <=> 2 Sulfate + 8 Ferrocytochrome c + 10 H+ (R10151). Catalysed by L-cysteine S-thiosulfotransferase: RPB_4372; L-cysteine S-thiosulfotransferase: RPB_4373; S-sulfosulfanyl-L-cysteine sulfohydrolase: RPB_4369; sulfane dehydrogenase subunit SoxC: RPB_4368; sulfur-oxidizing protein SoxY: RPB_4371; sulfur-oxidizing protein SoxZ: RPB_4370; S-disulfanyl-L-cysteine oxidoreductase SoxD: RPB_4367.
Hydrogen sulfide => Sulfur. Hydrogen sulfide + 2 Ferricytochrome c <=> Sulfur + 2 Ferrocytochrome c + 2 H+ (R09499, EC 1.8.2.3). Catalysed by sulfide dehydrogenase [flavocytochrome c] flavoprotein chain: RPB_4363, RPB_4364.
Hydrogen sulfide => L-Cysteine. O-Acetyl-L-serine + Hydrogen sulfide <=> L-Cysteine + Acetate (R00897, EC 2.5.1.47). Catalysed by cysteine synthase: RPB_0477, RPB_2907.

Modules complete in this genome
Cysteine biosynthesis, serine => cysteine (M00021)
Assimilatory sulfate reduction, sulfate => H2S (M00176)
Sulfur oxidation, SOX system, thiosulfate => sulfate (M00595)
